Cardiolipin Biosynthesis CL(18:4(6Z,9Z,12Z,15Z)/18:0/20:2(11Z,14Z)/20:5(5Z,8Z,11Z,14Z,17Z)) (SMP0219542)

Organism: Homo sapiens
Category: Metabolite Pathway / Metabolic

Description
Cardiolipin (CL) is an important component of the inner mitochondrial membrane where it constitutes about 20% of the total lipid composition. It is essential for the optimal function of numerous enzymes that are involved in mitochondrial energy metabolism (Wikipedia). Cardiolipin biosynthesis occurs mainly in the mitochondria, but there also exists an alternative synthesis route for CDP-diacylglycerol that takes place in the endoplasmic reticulum. This second route may supplement this pathway. All membrane-localized enzymes are coloured dark green in the image. First, dihydroxyacetone phosphate (or glycerone phosphate) from glycolysis is used by the cytosolic enzyme glycerol-3-phosphate dehydrogenase [NAD(+)] to synthesize sn-glycerol 3-phosphate. Second, the mitochondrial outer membrane enzyme glycerol-3-phosphate acyltransferase esterifies an acyl-group to the sn-1 position of sn-glycerol 3-phosphate to form 1-acyl-sn-glycerol 3-phosphate (lysophosphatidic acid or LPA). Third, the enzyme 1-acyl-sn-glycerol-3-phosphate acyltransferase converts LPA into phosphatidic acid (PA or 1,2-diacyl-sn-glycerol 3-phosphate) by esterifying an acyl-group to the sn-2 position of the glycerol backbone. PA is then transferred to the inner mitochondrial membrane to continue cardiolipin synthesis. Fourth, magnesium-dependent phosphatidate cytidylyltransferase catalyzes the conversion of PA into CDP-diacylglycerol. Fifth, CDP-diacylglycerol--glycerol-3-phosphate 3-phosphatidyltransferase synthesizes phosphatidylglycerophosphate (PGP). Sixth, phosphatidylglycerophosphatase and protein-tyrosine phosphatase dephosphorylates PGP to form phosphatidylglycerol (PG). Last, cardiolipin synthase catalyzes the synthesis of cardiolipin by transferring a phosphatidyl group from a second CDP-diacylglycerol to PG. It requires a divalent metal cation cofactor.

Reactions among these elements
1. Dihydroxyacetone phosphate + NADH => Glycerol 3-phosphate + NAD; catalyst: Glycerol-3-phosphate dehydrogenase [NAD(+)], cytoplasmic (GPD1)
2. Stearidonoyl-CoA + Glycerol 3-phosphate => Coenzyme A + LysoPA(18:4(6Z,9Z,12Z,15Z)/0:0); catalyst: Glycerol-3-phosphate acyltransferase (GPAM)

Proteins
Glycerol-3-phosphate dehydrogenase [NAD(+)], cytoplasmic (GPD1, P21695); 1-Acyl-sn-glycerol-3-phosphate acyltransferase epsilon (AGPAT5, Q9NUQ2); Phosphatidate cytidylyltransferase 2 (CDS2, O95674); CDP-diacylglycerol--glycerol-3-phosphate 3-phosphatidyltransferase, mitochondrial (PGS1, Q32NB8); Phosphatidylglycerophosphatase and protein-tyrosine phosphatase 1 (PTPMT1, Q8WUK0); Cardiolipin synthase (CRLS1, Q9UJA2); Glycerol-3-phosphate acyltransferase

Genes in the diagram
GPAM

Metabolites
Coenzyme A; Cytidine monophosphate; Cytidine triphosphate; Dihydroxyacetone phosphate; Glycerol 3-phosphate; Hydrogen Ion; LysoPA(18:4(6Z,9Z,12Z,15Z)/0:0); NAD; NADH; PA(18:4(6Z,9Z,12Z,15Z)/18:0); PG(16:0/16:0); Phosphate; Pyrophosphate; Stearidonoyl-CoA; Stearoyl-CoA; Water

References
PMID 16678169, PMID 21173190, PMID 22409430, PMID 16460752, PMID 24549054, PMID 7772607, PMID 14702039, PMID 17974005